Cardiolipin Biosynthesis CL(11:0/12:0/12:0/17:0) (PW184672)

Organism: Homo sapiens
Category: Metabolic

Summary
Cardiolipin (CL) is an important component of the inner mitochondrial membrane where it constitutes about 20% of the total lipid composition. It is essential for the optimal function of numerous enzymes that are involved in mitochondrial energy metabolism (Wikipedia). Cardiolipin biosynthesis occurs mainly in the mitochondria, but there also exists an alternative synthesis route for CDP-diacylglycerol that takes place in the endoplasmic reticulum. This second route may supplement this pathway. All membrane-localized enzymes are coloured dark green in the image. First, dihydroxyacetone phosphate (or glycerone phosphate) from glycolysis is used by the cytosolic enzyme glycerol-3-phosphate dehydrogenase [NAD(+)] to synthesize sn-glycerol 3-phosphate. Second, the mitochondrial outer membrane enzyme glycerol-3-phosphate acyltransferase esterifies an acyl-group to the sn-1 position of sn-glycerol 3-phosphate to form 1-acyl-sn-glycerol 3-phosphate (lysophosphatidic acid or LPA). Third, the enzyme 1-acyl-sn-glycerol-3-phosphate acyltransferase converts LPA into phosphatidic acid (PA or 1,2-diacyl-sn-glycerol 3-phosphate) by esterifying an acyl-group to the sn-2 position of the glycerol backbone. PA is then transferred to the inner mitochondrial membrane to continue cardiolipin synthesis. Fourth, magnesium-dependent phosphatidate cytidylyltransferase catalyzes the conversion of PA into CDP-diacylglycerol. Fifth, CDP-diacylglycerol--glycerol-3-phosphate 3-phosphatidyltransferase synthesizes phosphatidylglycerophosphate (PGP). Sixth, phosphatidylglycerophosphatase and protein-tyrosine phosphatase dephosphorylates PGP to form phosphatidylglycerol (PG). Last, cardiolipin synthase catalyzes the synthesis of cardiolipin by transferring a phosphatidyl group from a second CDP-diacylglycerol to PG. It requires a divalent metal cation cofactor.

Reactions among these elements
1. Dihydroxyacetone phosphate + NADH => Glycerol 3-phosphate + NAD; enzyme: Glycerol-3-phosphate dehydrogenase [NAD(+)], cytoplasmic (GPD1)

Proteins
Glycerol-3-phosphate dehydrogenase [NAD(+)], cytoplasmic (GPD1, P21695); 1-Acyl-sn-glycerol-3-phosphate acyltransferase epsilon (AGPAT5, Q9NUQ2); Phosphatidate cytidylyltransferase 2 (CDS2, O95674); CDP-diacylglycerol--glycerol-3-phosphate 3-phosphatidyltransferase, mitochondrial (PGS1, Q32NB8); Phosphatidylglycerophosphatase and protein-tyrosine phosphatase 1 (PTPMT1, Q8WUK0); Cardiolipin synthase (CRLS1, Q9UJA2); Glycerol-3-phosphate acyltransferase

Genes in the diagram
GPAM

Metabolites
Coenzyme A; Cytidine monophosphate; Cytidine triphosphate; Dihydroxyacetone phosphate; Glycerol 3-phosphate; Hydrogen Ion; Lauroyl-CoA; NAD; NADH; PG(16:0/16:0); Phosphate; Pyrophosphate; Undecanoyl-CoA; Water

References
PMID 16678169, PMID 21173190, PMID 22409430, PMID 18238778, PMID 16460752